One subsystem of Escherichia_28 (cgj-tang/MAMBO_MCMC_run), a genome-scale metabolic model of an organism or community that the file does not name: 19 reactions and 20 genes.
The model file names no subsystems; reactions are grouped by the subsystem or pathway that their identifiers have in BiGG, VMH, KEGG or MetaCyc, so a group may be only a fragment of its pathway.

reaction | equation | compartment | EC | gene rule | PMID
D-Galacturonate ketol-isomerase | D-Galacturonate <=> D-Tagaturonate | cytosol_0 | 5.3.1.12 | kb|g.3201.peg.1552 | -
D-Altronate:NAD+ 3-oxidoreductase | NAD + D-Altronate <=> NADH + H+ + D-Tagaturonate | cytosol_0 | 1.1.1.58 | kb|g.3201.peg.4995 | -
D-Altronate hydro-lyase | D-Altronate => H2O + 2-keto-3-deoxygluconate | cytosol_0 | 4.2.1.7 | kb|g.3201.peg.1235 | -
3-dehydro-L-gulonate-6-phosphate carboxy-lyase | H+ + 3-keto-L-gulonate-6-phosphate => CO2 + L-Xylulose 5-phosphate | cytosol_0 | 4.1.1.85 | kb|g.3201.peg.2423 | -
L-ribulose-5-phosphate 3-epimerase | L-ribulose-5-phosphate <=> L-Xylulose 5-phosphate | cytosol_0 | 5.-.-.-, 5.1.3.1, 5.1.3.22 | kb|g.3201.peg.2091 | -
L-Arabinose ketol-isomerase | L-Arabinose <=> L-Ribulose | cytosol_0 | 5.3.1.4 | kb|g.3201.peg.3046 | -
ATP:L-ribulose 5-phosphotransferase | ATP + L-Ribulose <=> ADP + L-ribulose-5-phosphate | cytosol_0 | 2.7.1.16 | kb|g.3201.peg.3930 | -
L-ribulose-5-phosphate 4-epimerase | L-ribulose-5-phosphate <=> D-Xylulose5-phosphate | cytosol_0 | 5.1.3.4 | (kb|g.3201.peg.673) or (kb|g.3201.peg.3159) | -
ATP:D-xylulose 5-phosphotransferase | ATP + D-Lyxulose <=> ADP + D-Xylulose5-phosphate | cytosol_0 | 2.7.1.17 | kb|g.3201.peg.752 | -
D-mannonate hydro-lyase | D-Mannonate => H2O + 2-keto-3-deoxygluconate | cytosol_0 | 4.2.1.8 | kb|g.3201.peg.1383 | -
ATP:D-ribulose 5-phosphotransferase | ATP + D-Ribulose <=> ADP + D-Ribulose5-phosphate | cytosol_0 | 2.7.1.16, 2.7.1.47 | kb|g.3201.peg.3930 | -
ATP:L-rhamnulose 1-phosphotransferase | ATP + L-Lyxulose <=> ADP + L-Xylulose 1-phosphate | cytosol_0 | 2.7.1.5 | kb|g.3201.peg.2098 | -
D-Mannonate:NAD+ 5-oxidoreductase | NAD + D-Mannonate <=> NADH + H+ + D-Fructuronate | cytosol_0 | 1.1.1.57 | (kb|g.3201.peg.1375) or (kb|g.3201.peg.1264) | -
D-Glucuronate ketol-isomerase | Glucuronate <=> D-Fructuronate | cytosol_0 | 5.3.1.12 | kb|g.3201.peg.1552 | -
3-Dehydro-L-gulonate:NAD+ 2-oxidoreductase | NAD + 3-Dehydro-L-gulonate <=> NADH + H+ + 2,3-Dioxo-L-gulonate | cytosol_0 | 1.1.1.130 | kb|g.3201.peg.273 | -
3-Dehydro-L-gulonate:NADP+ 2-oxidoreductase | NADP + 3-Dehydro-L-gulonate <=> NADPH + H+ + 2,3-Dioxo-L-gulonate | cytosol_0 | 1.1.1.130 | kb|g.3201.peg.273 | -
D-Xylose ketol-isomerase | Xylose <=> D-Lyxulose | cytosol_0 | 5.3.1.5 | kb|g.3201.peg.634 | -
UTP:alpha-D-glucose-1-phosphate uridylyltransferase | UTP + Glucose-1-phosphate <=> PPi + UDP-glucose | cytosol_0 | 2.7.7.9 | (kb|g.3201.peg.3690) or (kb|g.3201.peg.1323) | -
UDPglucose:NAD+ oxidoreductase | H2O + 2 NAD + UDP-glucose <=> 2 NADH + 3 H+ + UDPglucuronate | cytosol_0 | 1.1.1.22 | (kb|g.3201.peg.49) or (kb|g.3201.peg.1185) | -

Subsystem: Pentose and glucuronate interconversions